Organism: Rattus norvegicus
Category: Metabolic

## Description
A triglyceride (TG, triacylglycerol, TAG, or triacylglyceride) is an ester derived from glycerol and three fatty acids. Triglycerides are the main constituents of body fat in humans and other animals, as well as vegetable fat. They are also present in the blood to enable the bidirectional transference of adipose fat and blood glucose from the liver, and are a major component of human skin oils (Wikipedia). De novo biosynthesis of triglycerides is also known as the phosphatidic acid pathway, and it is mainly associated with the liver and adipose tissue. All membrane-localized enzymes are coloured dark green in the image. First, dihydroxyacetone phosphate (or glycerone phosphate) from glycolysis is used by the cytosolic enzyme glycerol-3-phosphate dehydrogenase [NAD(+)] to synthesize sn-glycerol 3-phosphate. Second, the mitochondrial outer membrane enzyme glycerol-3-phosphate acyltransferase esterifies an acyl-group to the sn-1 position of sn-glycerol 3-phosphate to form 1-acyl-sn-glycerol 3-phosphate (lysophosphatidic acid or LPA). The next three steps are localized to the endoplasmic reticulum membrane. The enzyme 1-acyl-sn-glycerol-3-phosphate acyltransferase converts LPA into phosphatidic acid (1,2-diacyl-sn-glycerol 3-phosphate) by esterifying an acyl-group to the sn-2 position of the glycerol backbone. Next, magnesium-dependent phosphatidate phosphatase catalyzes the conversion of phosphatidic acid into diacylglycerol. Last, the enzyme diacylglycerol O-acyltransferase synthesizes triacylglycerol from diacylglycerol and a fatty acyl-CoA.

## Proteins
Glycerol-3-phosphate dehydrogenase [NAD(+)] (Gpd1l, D3ZAP9); Glycerol-3-phosphate acyltransferase 2, mitochondrial (Gpat2, D3ZI76); 1-acylglycerol-3-phosphate O-acyltransferase 1; Lipin 2; Diacylglycerol O-acyltransferase 1 (Dgat1, Q9ERM3)

## Metabolites
Anteisoheneicosanoyl-CoA; Coenzyme A; DG(20:0/8:0/0:0); Dihydroxyacetone phosphate; Eicosanoyl-CoA; Glycerol 3-phosphate; Hydrogen Ion; LPA(20:0/0:0); NAD; NADH; Octanoyl-CoA; PA(20:0/8:0); Phosphate; TG(20:0/8:0/a-21:0); Water

## Reactions
1. NADH + Dihydroxyacetone phosphate + Hydrogen Ion => NAD + Glycerol 3-phosphate; enzyme: Glycerol-3-phosphate dehydrogenase [NAD(+)], cytoplasmic (Gpd1l)
2. Eicosanoyl-CoA + Glycerol 3-phosphate => Coenzyme A + LPA(20:0/0:0); enzyme: Glycerol-3-phosphate acyltransferase 2, mitochondrial (Gpat2)
3. Transport: LPA(20:0/0:0) [Mitochondrial Outer Membrane] => LPA(20:0/0:0) [Endoplasmic Reticulum Membrane]
4. LPA(20:0/0:0) + Octanoyl-CoA => Coenzyme A + PA(20:0/8:0); enzyme: 1-acylglycerol-3-phosphate O-acyltransferase 1
5. Water + PA(20:0/8:0) => DG(20:0/8:0/0:0) + Phosphate; enzyme: Lipin 2
6. Anteisoheneicosanoyl-CoA + DG(20:0/8:0/0:0) => Coenzyme A + TG(20:0/8:0/a-21:0); enzyme: Diacylglycerol O-acyltransferase (Dgat1)

## Linked pathways
Glycolysis via Dihydroxyacetone phosphate

Pathway: De Novo Triacylglycerol Biosynthesis TG(20:0/8:0/a-21:0) (SMP0105562, PW106603)